Tepidimicrobiaceae_MAG_05__testmultiplegenomes_RAST_fbamodel_SEED_model (TheMEMOLab/SalmonMicrobialGenomeAtlas_SMGA): Valine, leucine and isoleucine degradation
Organism: an organism or community that the file does not name
3 reactions and 3 genes.
The model file names no subsystems; reactions are grouped by the subsystem or pathway that their identifiers have in BiGG, VMH, KEGG or MetaCyc, so a group may be only a fragment of its pathway.

1. Methylmalonyl CoA CoA carbonylmutase, EC 5.4.99.2
   Succinyl-CoA -> L-methylmalonyl-CoA  (cytosol_0)
   Genes: Tepidimicrobiaceae_MAG_05__testmultiplegenomes.RAST.CDS.684

2. Methylmalonyl CoA epimerase, EC 5.1.99.1
   L-methylmalonyl-CoA <-> D-methylmalonyl-CoA  (cytosol_0)
   Genes: Tepidimicrobiaceae_MAG_05__testmultiplegenomes.RAST.CDS.681

3. Propanoyl-CoA:carbon-dioxide ligase (ADP-forming), EC 6.4.1.3
   ATP + Propionyl-CoA + H2CO3 -> ADP + Phosphate + H+ + D-methylmalonyl-CoA  (cytosol_0)
   Genes: Tepidimicrobiaceae_MAG_05__testmultiplegenomes.RAST.CDS.680